S1SBMLmodel (Benjamin-Reyes-S/MitoCore-curation-workflow): Folate cytosolic
Organism: Homo sapiens
12 reactions and 7 genes.

1. FOLR2 Folate + NADPH + H+ --> Dihydrofolate + NADP+ (FOLR2), EC 1.5.1.3, 1.5.1.33
   NADPH [cytosol] + Folate [cytosol] + 0.00186224 prot_pool pseudometabolite for unmeasured proteins [autoPACMEN] → NADP [cytosol] + Dihydrofolate [cytosol]
   Genes: DHFR or DHFR2 Closed in the default model.

2. DHFR Dihydrofolate + NADPH + H+ --> Tetrahydrofolate + NADP+ (DHFR), EC 1.5.1.3, 1.5.1.5
   H [cytosol] + NADPH [cytosol] + Dihydrofolate [cytosol] + 0.0018918 prot_pool pseudometabolite for unmeasured proteins [autoPACMEN] → NADP [cytosol] + Tetrahydrofolate [cytosol]
   Genes: DHFR or DHFR2 Closed in the default model.

3. FTHFL Tetrahydrofolate + Formate + ATP --> ADP + Orthophosphate + 10-Formyltetrahydrofolate (FTHFL_GPRSPLIT_1), EC 6.3.4.3
   ATP [cytosol] + Tetrahydrofolate [cytosol] + Formate [cytosol] + 4.56871e-05 Pseudo-metabolite of protein ENSG00000100714 [sMOMENT] + 0.00463866 prot_pool pseudometabolite for unmeasured proteins [autoPACMEN] → 10-Formyltetrahydrofolate [cytosol] + ADP [cytosol] + Orthophosphate [cytosol]
   Genes: MTHFD1

4. FTHFDH 10-Formyltetrahydrofolate + NADP+ + H2O --> Tetrahydrofolate + CO2 + NADPH + H+ (FTHFDH), EC 1.5.1.6
   10-Formyltetrahydrofolate [cytosol] + H2O [cytosol] + NADP [cytosol] + 0.0283893 prot_pool pseudometabolite for unmeasured proteins [autoPACMEN] → H [cytosol] + NADPH [cytosol] + CO2 [cytosol] + Tetrahydrofolate [cytosol]
   Genes: ALDH1L1 or ALDH1L2

5. MTHFC 5,10-Methenyltetrahydrofolate + H2O --> 10-Formyltetrahydrofolate + H+ (MTHFC_GPRSPLIT_1_TG_reverse), EC 3.5.4.9, 1.5.1.15
   10-Formyltetrahydrofolate [cytosol] + H [cytosol] + 0.00255114 prot_pool pseudometabolite for unmeasured proteins [autoPACMEN] → H2O [cytosol] + 5,10-Methenyltetrahydrofolate [cytosol] + arm reaction metabolite for splitting of MTHFC [sMOMENT]
   Genes: MTHFD2L

6. FTCD 5-Formiminotetrahydrofolate + H+ --> 5,10-Methenyltetrahydrofolate + Ammonia (FTCD_TG_reverse), EC 4.3.1.4
   Ammonia + 5,10-Methenyltetrahydrofolate → 2 H + 5-Formiminotetrahydrofolate  (cytosol)
   Genes: FTCD

7. FTCD 5-Formiminotetrahydrofolate + H+ --> 5,10-Methenyltetrahydrofolate + Ammonia (FTCD_TG_forward), EC 4.3.1.4
   2 H + 5-Formiminotetrahydrofolate → Ammonia + 5,10-Methenyltetrahydrofolate  (cytosol)
   Genes: FTCD

8. MTHFD 5,10-Methylenetetrahydrofolate + NADP+ --> 5,10-Methenyltetrahydrofolate + NADPH (MTHFD_GPRSPLIT_1_TG_reverse), EC 1.5.1.5, 1.5.1.15
   NADPH [cytosol] + 5,10-Methenyltetrahydrofolate [cytosol] + 4.34028e-05 Pseudo-metabolite of protein ENSG00000100714 [sMOMENT] + 0.00440673 prot_pool pseudometabolite for unmeasured proteins [autoPACMEN] → NADP [cytosol] + 5,10-Methylenetetrahydrofolate [cytosol]
   Genes: MTHFD1

9. MTHFD 5,10-Methylenetetrahydrofolate + NADP+ --> 5,10-Methenyltetrahydrofolate + NADPH (MTHFD_GPRSPLIT_1_TG_forward), EC 1.5.1.5, 1.5.1.15
   NADP [cytosol] + 5,10-Methylenetetrahydrofolate [cytosol] + 4.34028e-05 Pseudo-metabolite of protein ENSG00000100714 [sMOMENT] + 0.00440673 prot_pool pseudometabolite for unmeasured proteins [autoPACMEN] → NADPH [cytosol] + 5,10-Methenyltetrahydrofolate [cytosol]
   Genes: MTHFD1

10. MTHFC 5,10-Methenyltetrahydrofolate + H2O --> 10-Formyltetrahydrofolate + H+ (MTHFC_GPRSPLIT_1_TG_forward), EC 3.5.4.9, 1.5.1.15
   H2O [cytosol] + 5,10-Methenyltetrahydrofolate [cytosol] + 0.00255114 prot_pool pseudometabolite for unmeasured proteins [autoPACMEN] → 10-Formyltetrahydrofolate [cytosol] + H [cytosol] + arm reaction metabolite for splitting of MTHFC forward [sMOMENT]
   Genes: MTHFD2L

11. MTHFC 5,10-Methenyltetrahydrofolate + H2O --> 10-Formyltetrahydrofolate + H+ (MTHFC_GPRSPLIT_2_TG_reverse), EC 3.5.4.9, 1.5.1.15
   10-Formyltetrahydrofolate [cytosol] + H [cytosol] + 6.83677e-05 Pseudo-metabolite of protein ENSG00000100714 [sMOMENT] + 0.00694144 prot_pool pseudometabolite for unmeasured proteins [autoPACMEN] → H2O [cytosol] + 5,10-Methenyltetrahydrofolate [cytosol] + arm reaction metabolite for splitting of MTHFC [sMOMENT]
   Genes: MTHFD1

12. MTHFC 5,10-Methenyltetrahydrofolate + H2O --> 10-Formyltetrahydrofolate + H+ (MTHFC_GPRSPLIT_2_TG_forward), EC 3.5.4.9, 1.5.1.15
   H2O [cytosol] + 5,10-Methenyltetrahydrofolate [cytosol] + 6.83677e-05 Pseudo-metabolite of protein ENSG00000100714 [sMOMENT] + 0.00694144 prot_pool pseudometabolite for unmeasured proteins [autoPACMEN] → 10-Formyltetrahydrofolate [cytosol] + H [cytosol] + arm reaction metabolite for splitting of MTHFC forward [sMOMENT]
   Genes: MTHFD1

Genes: DHFR, DHFR2, ALDH1L1, ALDH1L2, MTHFD1, FTCD, MTHFD2L